Flavonoid biosynthesis in Rhodospirillum rubrum (strain ATCC 11170 / NCIB 8255)
Subsystem of Path2Models BMID000000141321, a genome-scale metabolic model of Rhodospirillum rubrum (strain ATCC 11170 / NCIB 8255). It holds 3 reactions and 1 gene.
The model assigns no subsystems; reactions are grouped by the KEGG pathway of their KEGG reaction, so a group may be only a fragment of its pathway. Arrows are two-way because the pipeline did not curate directions.

1. cis-3,4-leucopelargonidin:NADP+ 4-oxidoreductase (MNXR7099_i), EC 1.1.1.219
   2 H(+) + (+)-dihydrokaempferol + NADPH ⇌ H(+) + cis-3,4-leucopelargonidin + NADP(+)  (intracellular)
   Genes: MetaCyc_GCN1_59_MONOMER

2. leucodelphinidin:NADP+ 4-oxidoreductase (MNXR58674_i), EC 1.1.1.219
   2 H(+) + (+)-dihydromyricetin + NADPH ⇌ H(+) + (2R,3S,4S)-leucodelphinidin + NADP(+)  (intracellular)
   Genes: MetaCyc_GCN1_59_MONOMER

3. leucocyanidin:NADP+ 4-oxidoreductase (MNXR15391_i), EC 1.1.1.219
   H(+) + (2R,3S,4S)-leucocyanidin + NADP(+) ⇌ 2 H(+) + NADPH + (+)-taxifolin  (intracellular)
   Genes: MetaCyc_GCN1_59_MONOMER